modelS_glutamate_glutamine_change_6_ASNS1_chnage_dir_180917 (sulheim/iKS1317): Sulfur metabolism
Organism: Streptomyces coelicolor A3(2)
4 reactions and 4 genes.
The model file names no subsystems; reactions are grouped by the subsystem or pathway that their identifiers have in BiGG, VMH, KEGG or MetaCyc, so a group may be only a fragment of its pathway.

1. 1L-myo-inositol 2-Acetamido-2-deoxy-D-glucopyranoside deacetylase
   H2O + 1-O-[2-(Acetylamino)-2-deoxy-alpha-D-glucopyranosyl]-D-myo-Inositol => Acetate + 1-O-(2-Amino-2-deoxy-alpha-D-glucopyranosyl)-1D-myo-inositol  (cytoplasm)
   Genes: SCO5126 or SCO4967

2. mycothiol synthase
   Acetyl-CoA + 1-O-[2-(L-Cysteinamido)-2-deoxy-alpha-D-glucopyranosyl]-1D-myo-inositol => CoA + mycothiol (reduced)  (cytoplasm)
   Genes: SCO4151

3. sulfite reductase (NADPH2)
   3 NADPH + 5 H+ + Sulfite => 3 NADP+ + 3 H2O + Hydrogen sulfide  (cytoplasm)
   Genes: SCO6102

4. Hydrogen-sulfide:ferredoxin oxidoreductase
   3 H2O + Hydrogen sulfide + 6 Oxidized ferredoxin <=> 8 H+ + Sulfite + 6 Reduced ferredoxin  (cytoplasm)
   Genes: SCO6102

Genes: SCO5126, SCO4967, SCO4151, SCO6102